Reactions with no subsystem in an organism or community that the file does not name (part 106 of 106)
Subsystem of modelKMX_Humantransferin (edkerk/pcSecYeastSpecies), a genome-scale metabolic model of an organism or community that the file does not name. It holds 17128 reactions and 738 genes.

17102. r_KLMA_70415_peptide_translation
   573 ATP + 1146 H2O + 573 GTP + 12 Val-tRNA(Val) + 9 Ile-tRNA(Ile) + 17 Leu-tRNA(Leu) + 2 Trp-tRNA(Trp) + 9 Met-tRNA(Met) + 4 His-tRNA(His) + 5 Tyr-tRNA(Tyr) + 26 Ala-tRNA(Ala) + 11 Asn-tRNA(Asn) + 11 Gln-tRNA(Gln) + 21 Gly-tRNA(Gly) + 29 Lys-tRNA(Lys) + 7 Phe-tRNA(Phe) + 8 Pro-tRNA(Pro) + 32 Ser-tRNA(Ser) + 10 Thr-tRNA(Thr) + 12 Asp-tRNA(Asp) + 24 s_0428 + 37 s_0748 => 1146 H+ + 573 ADP + 1146 phosphate + 573 GDP + 12 tRNA(Val), cytoplasmic + 9 tRNA(Ile), cytoplasmic + 17 tRNA(Leu), cytoplasmic + 2 tRNA(Trp), cytoplasmic + 9 tRNA(Met), cytoplasmic + 4 tRNA(His), cytoplasmic + 5 tRNA(Tyr), cytoplasmic + 26 tRNA(Ala), cytoplasmic + 11 tRNA(Asn), cytoplasmic + 11 tRNA(Gln), cytoplasmic + 21 tRNA(Gly), cytoplasmic + 29 tRNA(Lys), cytoplasmic + 7 tRNA(Phe), cytoplasmic + 8 tRNA(Pro), cytoplasmic + 32 tRNA(Ser), cytoplasmic + 10 tRNA(Thr), cytoplasmic + 12 tRNA(Asp), cytoplasmic + 24 s_1583 + 37 s_1591 + KLMA 70415 peptide  (cytoplasm)

17103. r_KLMA_70417_peptide_translation
   1355 ATP + 2710 H2O + 1355 GTP + 47 Val-tRNA(Val) + 38 Ile-tRNA(Ile) + 72 Leu-tRNA(Leu) + 7 Trp-tRNA(Trp) + 17 Met-tRNA(Met) + 9 Cys-tRNA(Cys) + 15 His-tRNA(His) + 22 Tyr-tRNA(Tyr) + 34 Ala-tRNA(Ala) + 33 Asn-tRNA(Asn) + 28 Gln-tRNA(Gln) + 25 Gly-tRNA(Gly) + 58 Lys-tRNA(Lys) + 34 Phe-tRNA(Phe) + 23 Pro-tRNA(Pro) + 53 Ser-tRNA(Ser) + 27 Thr-tRNA(Thr) + 42 Asp-tRNA(Asp) + 38 s_0428 + 55 s_0748 => 2710 H+ + 1355 ADP + 2710 phosphate + 1355 GDP + 47 tRNA(Val), cytoplasmic + 38 tRNA(Ile), cytoplasmic + 72 tRNA(Leu), cytoplasmic + 7 tRNA(Trp), cytoplasmic + 17 tRNA(Met), cytoplasmic + 9 tRNA(Cys), cytoplasmic + 15 tRNA(His), cytoplasmic + 22 tRNA(Tyr), cytoplasmic + 34 tRNA(Ala), cytoplasmic + 33 tRNA(Asn), cytoplasmic + 28 tRNA(Gln), cytoplasmic + 25 tRNA(Gly), cytoplasmic + 58 tRNA(Lys), cytoplasmic + 34 tRNA(Phe), cytoplasmic + 23 tRNA(Pro), cytoplasmic + 53 tRNA(Ser), cytoplasmic + 27 tRNA(Thr), cytoplasmic + 42 tRNA(Asp), cytoplasmic + 38 s_1583 + 55 s_1591 + KLMA 70417 peptide  (cytoplasm)

17104. r_KLMA_70419_peptide_translation
   991 ATP + 1982 H2O + 991 GTP + 28 Val-tRNA(Val) + 18 Ile-tRNA(Ile) + 34 Leu-tRNA(Leu) + 2 Trp-tRNA(Trp) + 12 Met-tRNA(Met) + 8 His-tRNA(His) + 14 Tyr-tRNA(Tyr) + 43 Ala-tRNA(Ala) + 19 Asn-tRNA(Asn) + 19 Gln-tRNA(Gln) + 23 Gly-tRNA(Gly) + 52 Lys-tRNA(Lys) + 19 Phe-tRNA(Phe) + 22 Pro-tRNA(Pro) + 35 Ser-tRNA(Ser) + 13 Thr-tRNA(Thr) + 54 Asp-tRNA(Asp) + 21 s_0428 + 59 s_0748 => 1982 H+ + 991 ADP + 1982 phosphate + 991 GDP + 28 tRNA(Val), cytoplasmic + 18 tRNA(Ile), cytoplasmic + 34 tRNA(Leu), cytoplasmic + 2 tRNA(Trp), cytoplasmic + 12 tRNA(Met), cytoplasmic + 8 tRNA(His), cytoplasmic + 14 tRNA(Tyr), cytoplasmic + 43 tRNA(Ala), cytoplasmic + 19 tRNA(Asn), cytoplasmic + 19 tRNA(Gln), cytoplasmic + 23 tRNA(Gly), cytoplasmic + 52 tRNA(Lys), cytoplasmic + 19 tRNA(Phe), cytoplasmic + 22 tRNA(Pro), cytoplasmic + 35 tRNA(Ser), cytoplasmic + 13 tRNA(Thr), cytoplasmic + 54 tRNA(Asp), cytoplasmic + 21 s_1583 + 59 s_1591 + KLMA 70419 peptide  (cytoplasm)

17105. r_KLMA_70422_peptide_translation
   945 ATP + 1890 H2O + 945 GTP + 33 Val-tRNA(Val) + 29 Ile-tRNA(Ile) + 34 Leu-tRNA(Leu) + 3 Trp-tRNA(Trp) + 12 Met-tRNA(Met) + 6 Cys-tRNA(Cys) + 2 His-tRNA(His) + 11 Tyr-tRNA(Tyr) + 38 Ala-tRNA(Ala) + 14 Asn-tRNA(Asn) + 13 Gln-tRNA(Gln) + 36 Gly-tRNA(Gly) + 38 Lys-tRNA(Lys) + 14 Phe-tRNA(Phe) + 29 Pro-tRNA(Pro) + 30 Ser-tRNA(Ser) + 24 Thr-tRNA(Thr) + 30 Asp-tRNA(Asp) + 32 s_0428 + 44 s_0748 => 1890 H+ + 945 ADP + 1890 phosphate + 945 GDP + 33 tRNA(Val), cytoplasmic + 29 tRNA(Ile), cytoplasmic + 34 tRNA(Leu), cytoplasmic + 3 tRNA(Trp), cytoplasmic + 12 tRNA(Met), cytoplasmic + 6 tRNA(Cys), cytoplasmic + 2 tRNA(His), cytoplasmic + 11 tRNA(Tyr), cytoplasmic + 38 tRNA(Ala), cytoplasmic + 14 tRNA(Asn), cytoplasmic + 13 tRNA(Gln), cytoplasmic + 36 tRNA(Gly), cytoplasmic + 38 tRNA(Lys), cytoplasmic + 14 tRNA(Phe), cytoplasmic + 29 tRNA(Pro), cytoplasmic + 30 tRNA(Ser), cytoplasmic + 24 tRNA(Thr), cytoplasmic + 30 tRNA(Asp), cytoplasmic + 32 s_1583 + 44 s_1591 + KLMA 70422 peptide  (cytoplasm)

17106. r_KLMA_70440_peptide_translation
   625 ATP + 1250 H2O + 625 GTP + 30 Val-tRNA(Val) + 14 Ile-tRNA(Ile) + 26 Leu-tRNA(Leu) + 3 Trp-tRNA(Trp) + 22 Met-tRNA(Met) + Cys-tRNA(Cys) + 10 His-tRNA(His) + 7 Tyr-tRNA(Tyr) + 18 Ala-tRNA(Ala) + 16 Asn-tRNA(Asn) + 18 Gln-tRNA(Gln) + 19 Gly-tRNA(Gly) + 21 Lys-tRNA(Lys) + 8 Phe-tRNA(Phe) + 9 Pro-tRNA(Pro) + 19 Ser-tRNA(Ser) + 15 Thr-tRNA(Thr) + 17 Asp-tRNA(Asp) + 15 s_0428 + 24 s_0748 => 1250 H+ + 625 ADP + 1250 phosphate + 625 GDP + 30 tRNA(Val), cytoplasmic + 14 tRNA(Ile), cytoplasmic + 26 tRNA(Leu), cytoplasmic + 3 tRNA(Trp), cytoplasmic + 22 tRNA(Met), cytoplasmic + tRNA(Cys), cytoplasmic + 10 tRNA(His), cytoplasmic + 7 tRNA(Tyr), cytoplasmic + 18 tRNA(Ala), cytoplasmic + 16 tRNA(Asn), cytoplasmic + 18 tRNA(Gln), cytoplasmic + 19 tRNA(Gly), cytoplasmic + 21 tRNA(Lys), cytoplasmic + 8 tRNA(Phe), cytoplasmic + 9 tRNA(Pro), cytoplasmic + 19 tRNA(Ser), cytoplasmic + 15 tRNA(Thr), cytoplasmic + 17 tRNA(Asp), cytoplasmic + 15 s_1583 + 24 s_1591 + KLMA 70440 peptide  (cytoplasm)

17107. r_KLMA_70445_peptide_translation
   417 ATP + 834 H2O + 417 GTP + 10 Val-tRNA(Val) + 11 Ile-tRNA(Ile) + 16 Leu-tRNA(Leu) + 2 Met-tRNA(Met) + 2 His-tRNA(His) + 2 Tyr-tRNA(Tyr) + 13 Ala-tRNA(Ala) + 9 Asn-tRNA(Asn) + 10 Gln-tRNA(Gln) + 9 Gly-tRNA(Gly) + 39 Lys-tRNA(Lys) + 4 Phe-tRNA(Phe) + 4 Pro-tRNA(Pro) + 15 Ser-tRNA(Ser) + 12 Thr-tRNA(Thr) + 9 Asp-tRNA(Asp) + 20 s_0428 + 21 s_0748 => 834 H+ + 417 ADP + 834 phosphate + 417 GDP + 10 tRNA(Val), cytoplasmic + 11 tRNA(Ile), cytoplasmic + 16 tRNA(Leu), cytoplasmic + 2 tRNA(Met), cytoplasmic + 2 tRNA(His), cytoplasmic + 2 tRNA(Tyr), cytoplasmic + 13 tRNA(Ala), cytoplasmic + 9 tRNA(Asn), cytoplasmic + 10 tRNA(Gln), cytoplasmic + 9 tRNA(Gly), cytoplasmic + 39 tRNA(Lys), cytoplasmic + 4 tRNA(Phe), cytoplasmic + 4 tRNA(Pro), cytoplasmic + 15 tRNA(Ser), cytoplasmic + 12 tRNA(Thr), cytoplasmic + 9 tRNA(Asp), cytoplasmic + 20 s_1583 + 21 s_1591 + KLMA 70445 peptide  (cytoplasm)

17108. r_KLMA_70449_peptide_translation
   1197 ATP + 2394 H2O + 1197 GTP + 35 Val-tRNA(Val) + 53 Ile-tRNA(Ile) + 56 Leu-tRNA(Leu) + 6 Trp-tRNA(Trp) + 13 Met-tRNA(Met) + 5 Cys-tRNA(Cys) + 9 His-tRNA(His) + 16 Tyr-tRNA(Tyr) + 32 Ala-tRNA(Ala) + 23 Asn-tRNA(Asn) + 24 Gln-tRNA(Gln) + 27 Gly-tRNA(Gly) + 55 Lys-tRNA(Lys) + 28 Phe-tRNA(Phe) + 26 Pro-tRNA(Pro) + 49 Ser-tRNA(Ser) + 35 Thr-tRNA(Thr) + 39 Asp-tRNA(Asp) + 31 s_0428 + 36 s_0748 => 2394 H+ + 1197 ADP + 2394 phosphate + 1197 GDP + 35 tRNA(Val), cytoplasmic + 53 tRNA(Ile), cytoplasmic + 56 tRNA(Leu), cytoplasmic + 6 tRNA(Trp), cytoplasmic + 13 tRNA(Met), cytoplasmic + 5 tRNA(Cys), cytoplasmic + 9 tRNA(His), cytoplasmic + 16 tRNA(Tyr), cytoplasmic + 32 tRNA(Ala), cytoplasmic + 23 tRNA(Asn), cytoplasmic + 24 tRNA(Gln), cytoplasmic + 27 tRNA(Gly), cytoplasmic + 55 tRNA(Lys), cytoplasmic + 28 tRNA(Phe), cytoplasmic + 26 tRNA(Pro), cytoplasmic + 49 tRNA(Ser), cytoplasmic + 35 tRNA(Thr), cytoplasmic + 39 tRNA(Asp), cytoplasmic + 31 s_1583 + 36 s_1591 + KLMA 70449 peptide  (cytoplasm)

17109. r_KLMA_80023_peptide_translation
   1113 ATP + 2226 H2O + 1113 GTP + 19 Val-tRNA(Val) + 34 Ile-tRNA(Ile) + 49 Leu-tRNA(Leu) + 12 Trp-tRNA(Trp) + 15 Met-tRNA(Met) + 3 Cys-tRNA(Cys) + 13 His-tRNA(His) + 28 Tyr-tRNA(Tyr) + 32 Ala-tRNA(Ala) + 22 Asn-tRNA(Asn) + 15 Gln-tRNA(Gln) + 48 Gly-tRNA(Gly) + 41 Lys-tRNA(Lys) + 29 Phe-tRNA(Phe) + 35 Pro-tRNA(Pro) + 25 Ser-tRNA(Ser) + 36 Thr-tRNA(Thr) + 39 Asp-tRNA(Asp) + 19 s_0428 + 42 s_0748 => 2226 H+ + 1113 ADP + 2226 phosphate + 1113 GDP + 19 tRNA(Val), cytoplasmic + 34 tRNA(Ile), cytoplasmic + 49 tRNA(Leu), cytoplasmic + 12 tRNA(Trp), cytoplasmic + 15 tRNA(Met), cytoplasmic + 3 tRNA(Cys), cytoplasmic + 13 tRNA(His), cytoplasmic + 28 tRNA(Tyr), cytoplasmic + 32 tRNA(Ala), cytoplasmic + 22 tRNA(Asn), cytoplasmic + 15 tRNA(Gln), cytoplasmic + 48 tRNA(Gly), cytoplasmic + 41 tRNA(Lys), cytoplasmic + 29 tRNA(Phe), cytoplasmic + 35 tRNA(Pro), cytoplasmic + 25 tRNA(Ser), cytoplasmic + 36 tRNA(Thr), cytoplasmic + 39 tRNA(Asp), cytoplasmic + 19 s_1583 + 42 s_1591 + KLMA 80023 peptide  (cytoplasm)

17110. r_KLMA_80030_peptide_translation
   567 ATP + 1134 H2O + 567 GTP + 20 Val-tRNA(Val) + 4 Ile-tRNA(Ile) + 16 Leu-tRNA(Leu) + 9 Met-tRNA(Met) + 4 Cys-tRNA(Cys) + 6 His-tRNA(His) + 8 Tyr-tRNA(Tyr) + 32 Ala-tRNA(Ala) + 17 Asn-tRNA(Asn) + 16 Gln-tRNA(Gln) + 14 Gly-tRNA(Gly) + 31 Lys-tRNA(Lys) + 5 Phe-tRNA(Phe) + 11 Pro-tRNA(Pro) + 22 Ser-tRNA(Ser) + 11 Thr-tRNA(Thr) + 11 Asp-tRNA(Asp) + 21 s_0428 + 25 s_0748 => 1134 H+ + 567 ADP + 1134 phosphate + 567 GDP + 20 tRNA(Val), cytoplasmic + 4 tRNA(Ile), cytoplasmic + 16 tRNA(Leu), cytoplasmic + 9 tRNA(Met), cytoplasmic + 4 tRNA(Cys), cytoplasmic + 6 tRNA(His), cytoplasmic + 8 tRNA(Tyr), cytoplasmic + 32 tRNA(Ala), cytoplasmic + 17 tRNA(Asn), cytoplasmic + 16 tRNA(Gln), cytoplasmic + 14 tRNA(Gly), cytoplasmic + 31 tRNA(Lys), cytoplasmic + 5 tRNA(Phe), cytoplasmic + 11 tRNA(Pro), cytoplasmic + 22 tRNA(Ser), cytoplasmic + 11 tRNA(Thr), cytoplasmic + 11 tRNA(Asp), cytoplasmic + 21 s_1583 + 25 s_1591 + KLMA 80030 peptide  (cytoplasm)

17111. r_KLMA_80081_peptide_translation
   407 ATP + 814 H2O + 407 GTP + 8 Val-tRNA(Val) + 6 Ile-tRNA(Ile) + 13 Leu-tRNA(Leu) + Trp-tRNA(Trp) + 10 Met-tRNA(Met) + 4 Cys-tRNA(Cys) + 3 His-tRNA(His) + 4 Tyr-tRNA(Tyr) + 18 Ala-tRNA(Ala) + 9 Asn-tRNA(Asn) + 7 Gln-tRNA(Gln) + 5 Gly-tRNA(Gly) + 23 Lys-tRNA(Lys) + 10 Phe-tRNA(Phe) + 5 Pro-tRNA(Pro) + 10 Ser-tRNA(Ser) + 5 Thr-tRNA(Thr) + 9 Asp-tRNA(Asp) + 26 s_0428 + 27 s_0748 => 814 H+ + 407 ADP + 814 phosphate + 407 GDP + 8 tRNA(Val), cytoplasmic + 6 tRNA(Ile), cytoplasmic + 13 tRNA(Leu), cytoplasmic + tRNA(Trp), cytoplasmic + 10 tRNA(Met), cytoplasmic + 4 tRNA(Cys), cytoplasmic + 3 tRNA(His), cytoplasmic + 4 tRNA(Tyr), cytoplasmic + 18 tRNA(Ala), cytoplasmic + 9 tRNA(Asn), cytoplasmic + 7 tRNA(Gln), cytoplasmic + 5 tRNA(Gly), cytoplasmic + 23 tRNA(Lys), cytoplasmic + 10 tRNA(Phe), cytoplasmic + 5 tRNA(Pro), cytoplasmic + 10 tRNA(Ser), cytoplasmic + 5 tRNA(Thr), cytoplasmic + 9 tRNA(Asp), cytoplasmic + 26 s_1583 + 27 s_1591 + KLMA 80081 peptide  (cytoplasm)

17112. r_KLMA_80096_peptide_translation
   385 ATP + 770 H2O + 385 GTP + 27 Val-tRNA(Val) + 18 Ile-tRNA(Ile) + 10 Leu-tRNA(Leu) + 2 Met-tRNA(Met) + Cys-tRNA(Cys) + 4 His-tRNA(His) + 6 Tyr-tRNA(Tyr) + 6 Ala-tRNA(Ala) + 12 Asn-tRNA(Asn) + 8 Gln-tRNA(Gln) + 12 Gly-tRNA(Gly) + 21 Lys-tRNA(Lys) + 6 Phe-tRNA(Phe) + 4 Pro-tRNA(Pro) + 9 Ser-tRNA(Ser) + 13 Thr-tRNA(Thr) + 10 Asp-tRNA(Asp) + 11 s_0428 + 12 s_0748 => 770 H+ + 385 ADP + 770 phosphate + 385 GDP + 27 tRNA(Val), cytoplasmic + 18 tRNA(Ile), cytoplasmic + 10 tRNA(Leu), cytoplasmic + 2 tRNA(Met), cytoplasmic + tRNA(Cys), cytoplasmic + 4 tRNA(His), cytoplasmic + 6 tRNA(Tyr), cytoplasmic + 6 tRNA(Ala), cytoplasmic + 12 tRNA(Asn), cytoplasmic + 8 tRNA(Gln), cytoplasmic + 12 tRNA(Gly), cytoplasmic + 21 tRNA(Lys), cytoplasmic + 6 tRNA(Phe), cytoplasmic + 4 tRNA(Pro), cytoplasmic + 9 tRNA(Ser), cytoplasmic + 13 tRNA(Thr), cytoplasmic + 10 tRNA(Asp), cytoplasmic + 11 s_1583 + 12 s_1591 + KLMA 80096 peptide  (cytoplasm)

17113. r_KLMA_80126_peptide_translation
   1411 ATP + 2822 H2O + 1411 GTP + 40 Val-tRNA(Val) + 44 Ile-tRNA(Ile) + 56 Leu-tRNA(Leu) + 2 Trp-tRNA(Trp) + 12 Met-tRNA(Met) + 5 Cys-tRNA(Cys) + 14 His-tRNA(His) + 31 Tyr-tRNA(Tyr) + 23 Ala-tRNA(Ala) + 33 Asn-tRNA(Asn) + 34 Gln-tRNA(Gln) + 36 Gly-tRNA(Gly) + 69 Lys-tRNA(Lys) + 36 Phe-tRNA(Phe) + 27 Pro-tRNA(Pro) + 51 Ser-tRNA(Ser) + 32 Thr-tRNA(Thr) + 50 Asp-tRNA(Asp) + 39 s_0428 + 71 s_0748 => 2822 H+ + 1411 ADP + 2822 phosphate + 1411 GDP + 40 tRNA(Val), cytoplasmic + 44 tRNA(Ile), cytoplasmic + 56 tRNA(Leu), cytoplasmic + 2 tRNA(Trp), cytoplasmic + 12 tRNA(Met), cytoplasmic + 5 tRNA(Cys), cytoplasmic + 14 tRNA(His), cytoplasmic + 31 tRNA(Tyr), cytoplasmic + 23 tRNA(Ala), cytoplasmic + 33 tRNA(Asn), cytoplasmic + 34 tRNA(Gln), cytoplasmic + 36 tRNA(Gly), cytoplasmic + 69 tRNA(Lys), cytoplasmic + 36 tRNA(Phe), cytoplasmic + 27 tRNA(Pro), cytoplasmic + 51 tRNA(Ser), cytoplasmic + 32 tRNA(Thr), cytoplasmic + 50 tRNA(Asp), cytoplasmic + 39 s_1583 + 71 s_1591 + KLMA 80126 peptide  (cytoplasm)

17114. r_KLMA_80170_peptide_translation
   1257 ATP + 2514 H2O + 1257 GTP + 35 Val-tRNA(Val) + 29 Ile-tRNA(Ile) + 51 Leu-tRNA(Leu) + Trp-tRNA(Trp) + 11 Met-tRNA(Met) + 7 Cys-tRNA(Cys) + 8 His-tRNA(His) + 14 Tyr-tRNA(Tyr) + 57 Ala-tRNA(Ala) + 23 Asn-tRNA(Asn) + 28 Gln-tRNA(Gln) + 31 Gly-tRNA(Gly) + 64 Lys-tRNA(Lys) + 26 Phe-tRNA(Phe) + 28 Pro-tRNA(Pro) + 34 Ser-tRNA(Ser) + 29 Thr-tRNA(Thr) + 51 Asp-tRNA(Asp) + 31 s_0428 + 70 s_0748 => 2514 H+ + 1257 ADP + 2514 phosphate + 1257 GDP + 35 tRNA(Val), cytoplasmic + 29 tRNA(Ile), cytoplasmic + 51 tRNA(Leu), cytoplasmic + tRNA(Trp), cytoplasmic + 11 tRNA(Met), cytoplasmic + 7 tRNA(Cys), cytoplasmic + 8 tRNA(His), cytoplasmic + 14 tRNA(Tyr), cytoplasmic + 57 tRNA(Ala), cytoplasmic + 23 tRNA(Asn), cytoplasmic + 28 tRNA(Gln), cytoplasmic + 31 tRNA(Gly), cytoplasmic + 64 tRNA(Lys), cytoplasmic + 26 tRNA(Phe), cytoplasmic + 28 tRNA(Pro), cytoplasmic + 34 tRNA(Ser), cytoplasmic + 29 tRNA(Thr), cytoplasmic + 51 tRNA(Asp), cytoplasmic + 31 s_1583 + 70 s_1591 + KLMA 80170 peptide  (cytoplasm)

17115. r_KLMA_80194_peptide_translation
   581 ATP + 1162 H2O + 581 GTP + 11 Val-tRNA(Val) + 10 Ile-tRNA(Ile) + 18 Leu-tRNA(Leu) + 5 Trp-tRNA(Trp) + 8 Met-tRNA(Met) + Cys-tRNA(Cys) + 4 His-tRNA(His) + 2 Tyr-tRNA(Tyr) + 17 Ala-tRNA(Ala) + 11 Asn-tRNA(Asn) + 7 Gln-tRNA(Gln) + 18 Gly-tRNA(Gly) + 68 Lys-tRNA(Lys) + 6 Phe-tRNA(Phe) + 4 Pro-tRNA(Pro) + 23 Ser-tRNA(Ser) + 15 Thr-tRNA(Thr) + 28 Asp-tRNA(Asp) + 13 s_0428 + 21 s_0748 => 1162 H+ + 581 ADP + 1162 phosphate + 581 GDP + 11 tRNA(Val), cytoplasmic + 10 tRNA(Ile), cytoplasmic + 18 tRNA(Leu), cytoplasmic + 5 tRNA(Trp), cytoplasmic + 8 tRNA(Met), cytoplasmic + tRNA(Cys), cytoplasmic + 4 tRNA(His), cytoplasmic + 2 tRNA(Tyr), cytoplasmic + 17 tRNA(Ala), cytoplasmic + 11 tRNA(Asn), cytoplasmic + 7 tRNA(Gln), cytoplasmic + 18 tRNA(Gly), cytoplasmic + 68 tRNA(Lys), cytoplasmic + 6 tRNA(Phe), cytoplasmic + 4 tRNA(Pro), cytoplasmic + 23 tRNA(Ser), cytoplasmic + 15 tRNA(Thr), cytoplasmic + 28 tRNA(Asp), cytoplasmic + 13 s_1583 + 21 s_1591 + KLMA 80194 peptide  (cytoplasm)

17116. r_KLMA_80222_peptide_translation
   379 ATP + 758 H2O + 379 GTP + 14 Val-tRNA(Val) + 15 Ile-tRNA(Ile) + 21 Leu-tRNA(Leu) + 2 Met-tRNA(Met) + 5 His-tRNA(His) + 3 Tyr-tRNA(Tyr) + 14 Ala-tRNA(Ala) + 6 Asn-tRNA(Asn) + 13 Gln-tRNA(Gln) + 6 Gly-tRNA(Gly) + 20 Lys-tRNA(Lys) + 8 Phe-tRNA(Phe) + 9 Pro-tRNA(Pro) + 11 Ser-tRNA(Ser) + 8 Thr-tRNA(Thr) + 8 Asp-tRNA(Asp) + 13 s_0428 + 13 s_0748 => 758 H+ + 379 ADP + 758 phosphate + 379 GDP + 14 tRNA(Val), cytoplasmic + 15 tRNA(Ile), cytoplasmic + 21 tRNA(Leu), cytoplasmic + 2 tRNA(Met), cytoplasmic + 5 tRNA(His), cytoplasmic + 3 tRNA(Tyr), cytoplasmic + 14 tRNA(Ala), cytoplasmic + 6 tRNA(Asn), cytoplasmic + 13 tRNA(Gln), cytoplasmic + 6 tRNA(Gly), cytoplasmic + 20 tRNA(Lys), cytoplasmic + 8 tRNA(Phe), cytoplasmic + 9 tRNA(Pro), cytoplasmic + 11 tRNA(Ser), cytoplasmic + 8 tRNA(Thr), cytoplasmic + 8 tRNA(Asp), cytoplasmic + 13 s_1583 + 13 s_1591 + KLMA 80222 peptide  (cytoplasm)

17117. r_KLMA_80272_peptide_translation
   1317 ATP + 2634 H2O + 1317 GTP + 37 Val-tRNA(Val) + 43 Ile-tRNA(Ile) + 74 Leu-tRNA(Leu) + 4 Trp-tRNA(Trp) + 8 Met-tRNA(Met) + 3 Cys-tRNA(Cys) + 16 His-tRNA(His) + 19 Tyr-tRNA(Tyr) + 48 Ala-tRNA(Ala) + 26 Asn-tRNA(Asn) + 26 Gln-tRNA(Gln) + 29 Gly-tRNA(Gly) + 67 Lys-tRNA(Lys) + 22 Phe-tRNA(Phe) + 16 Pro-tRNA(Pro) + 54 Ser-tRNA(Ser) + 25 Thr-tRNA(Thr) + 40 Asp-tRNA(Asp) + 31 s_0428 + 70 s_0748 => 2634 H+ + 1317 ADP + 2634 phosphate + 1317 GDP + 37 tRNA(Val), cytoplasmic + 43 tRNA(Ile), cytoplasmic + 74 tRNA(Leu), cytoplasmic + 4 tRNA(Trp), cytoplasmic + 8 tRNA(Met), cytoplasmic + 3 tRNA(Cys), cytoplasmic + 16 tRNA(His), cytoplasmic + 19 tRNA(Tyr), cytoplasmic + 48 tRNA(Ala), cytoplasmic + 26 tRNA(Asn), cytoplasmic + 26 tRNA(Gln), cytoplasmic + 29 tRNA(Gly), cytoplasmic + 67 tRNA(Lys), cytoplasmic + 22 tRNA(Phe), cytoplasmic + 16 tRNA(Pro), cytoplasmic + 54 tRNA(Ser), cytoplasmic + 25 tRNA(Thr), cytoplasmic + 40 tRNA(Asp), cytoplasmic + 31 s_1583 + 70 s_1591 + KLMA 80272 peptide  (cytoplasm)

17118. r_KLMA_80354_peptide_translation
   413 ATP + 826 H2O + 413 GTP + 15 Val-tRNA(Val) + 13 Ile-tRNA(Ile) + 21 Leu-tRNA(Leu) + Trp-tRNA(Trp) + 4 Met-tRNA(Met) + 4 Cys-tRNA(Cys) + 2 His-tRNA(His) + 8 Tyr-tRNA(Tyr) + 14 Ala-tRNA(Ala) + 7 Asn-tRNA(Asn) + 5 Gln-tRNA(Gln) + 19 Gly-tRNA(Gly) + 14 Lys-tRNA(Lys) + 12 Phe-tRNA(Phe) + 7 Pro-tRNA(Pro) + 16 Ser-tRNA(Ser) + 11 Thr-tRNA(Thr) + 14 Asp-tRNA(Asp) + 7 s_0428 + 12 s_0748 => 826 H+ + 413 ADP + 826 phosphate + 413 GDP + 15 tRNA(Val), cytoplasmic + 13 tRNA(Ile), cytoplasmic + 21 tRNA(Leu), cytoplasmic + tRNA(Trp), cytoplasmic + 4 tRNA(Met), cytoplasmic + 4 tRNA(Cys), cytoplasmic + 2 tRNA(His), cytoplasmic + 8 tRNA(Tyr), cytoplasmic + 14 tRNA(Ala), cytoplasmic + 7 tRNA(Asn), cytoplasmic + 5 tRNA(Gln), cytoplasmic + 19 tRNA(Gly), cytoplasmic + 14 tRNA(Lys), cytoplasmic + 12 tRNA(Phe), cytoplasmic + 7 tRNA(Pro), cytoplasmic + 16 tRNA(Ser), cytoplasmic + 11 tRNA(Thr), cytoplasmic + 14 tRNA(Asp), cytoplasmic + 7 s_1583 + 12 s_1591 + KLMA 80354 peptide  (cytoplasm)

17119. r_KLMA_80365_peptide_translation
   427 ATP + 854 H2O + 427 GTP + 8 Val-tRNA(Val) + 10 Ile-tRNA(Ile) + 10 Leu-tRNA(Leu) + 3 Trp-tRNA(Trp) + 3 Met-tRNA(Met) + Cys-tRNA(Cys) + 5 His-tRNA(His) + 6 Tyr-tRNA(Tyr) + 27 Ala-tRNA(Ala) + 11 Asn-tRNA(Asn) + 7 Gln-tRNA(Gln) + 17 Gly-tRNA(Gly) + 23 Lys-tRNA(Lys) + 7 Phe-tRNA(Phe) + 3 Pro-tRNA(Pro) + 13 Ser-tRNA(Ser) + 18 Thr-tRNA(Thr) + 3 Asp-tRNA(Asp) + 23 s_0428 + 15 s_0748 => 854 H+ + 427 ADP + 854 phosphate + 427 GDP + 8 tRNA(Val), cytoplasmic + 10 tRNA(Ile), cytoplasmic + 10 tRNA(Leu), cytoplasmic + 3 tRNA(Trp), cytoplasmic + 3 tRNA(Met), cytoplasmic + tRNA(Cys), cytoplasmic + 5 tRNA(His), cytoplasmic + 6 tRNA(Tyr), cytoplasmic + 27 tRNA(Ala), cytoplasmic + 11 tRNA(Asn), cytoplasmic + 7 tRNA(Gln), cytoplasmic + 17 tRNA(Gly), cytoplasmic + 23 tRNA(Lys), cytoplasmic + 7 tRNA(Phe), cytoplasmic + 3 tRNA(Pro), cytoplasmic + 13 tRNA(Ser), cytoplasmic + 18 tRNA(Thr), cytoplasmic + 3 tRNA(Asp), cytoplasmic + 23 s_1583 + 15 s_1591 + KLMA 80365 peptide  (cytoplasm)

17120. r_KLMA_80399_peptide_translation
   1279 ATP + 2558 H2O + 1279 GTP + 27 Val-tRNA(Val) + 29 Ile-tRNA(Ile) + 33 Leu-tRNA(Leu) + 2 Trp-tRNA(Trp) + 11 Met-tRNA(Met) + 3 Cys-tRNA(Cys) + 8 His-tRNA(His) + 17 Tyr-tRNA(Tyr) + 30 Ala-tRNA(Ala) + 23 Asn-tRNA(Asn) + 17 Gln-tRNA(Gln) + 17 Gly-tRNA(Gly) + 99 Lys-tRNA(Lys) + 25 Phe-tRNA(Phe) + 23 Pro-tRNA(Pro) + 61 Ser-tRNA(Ser) + 30 Thr-tRNA(Thr) + 74 Asp-tRNA(Asp) + 29 s_0428 + 81 s_0748 => 2558 H+ + 1279 ADP + 2558 phosphate + 1279 GDP + 27 tRNA(Val), cytoplasmic + 29 tRNA(Ile), cytoplasmic + 33 tRNA(Leu), cytoplasmic + 2 tRNA(Trp), cytoplasmic + 11 tRNA(Met), cytoplasmic + 3 tRNA(Cys), cytoplasmic + 8 tRNA(His), cytoplasmic + 17 tRNA(Tyr), cytoplasmic + 30 tRNA(Ala), cytoplasmic + 23 tRNA(Asn), cytoplasmic + 17 tRNA(Gln), cytoplasmic + 17 tRNA(Gly), cytoplasmic + 99 tRNA(Lys), cytoplasmic + 25 tRNA(Phe), cytoplasmic + 23 tRNA(Pro), cytoplasmic + 61 tRNA(Ser), cytoplasmic + 30 tRNA(Thr), cytoplasmic + 74 tRNA(Asp), cytoplasmic + 29 s_1583 + 81 s_1591 + KLMA 80399 peptide  (cytoplasm)

17121. r_KLMA_80401_peptide_translation
   867 ATP + 1734 H2O + 867 GTP + 29 Val-tRNA(Val) + 23 Ile-tRNA(Ile) + 47 Leu-tRNA(Leu) + Trp-tRNA(Trp) + 14 Met-tRNA(Met) + Cys-tRNA(Cys) + 3 His-tRNA(His) + 6 Tyr-tRNA(Tyr) + 38 Ala-tRNA(Ala) + 21 Asn-tRNA(Asn) + 23 Gln-tRNA(Gln) + 24 Gly-tRNA(Gly) + 34 Lys-tRNA(Lys) + 15 Phe-tRNA(Phe) + 15 Pro-tRNA(Pro) + 26 Ser-tRNA(Ser) + 21 Thr-tRNA(Thr) + 37 Asp-tRNA(Asp) + 21 s_0428 + 34 s_0748 => 1734 H+ + 867 ADP + 1734 phosphate + 867 GDP + 29 tRNA(Val), cytoplasmic + 23 tRNA(Ile), cytoplasmic + 47 tRNA(Leu), cytoplasmic + tRNA(Trp), cytoplasmic + 14 tRNA(Met), cytoplasmic + tRNA(Cys), cytoplasmic + 3 tRNA(His), cytoplasmic + 6 tRNA(Tyr), cytoplasmic + 38 tRNA(Ala), cytoplasmic + 21 tRNA(Asn), cytoplasmic + 23 tRNA(Gln), cytoplasmic + 24 tRNA(Gly), cytoplasmic + 34 tRNA(Lys), cytoplasmic + 15 tRNA(Phe), cytoplasmic + 15 tRNA(Pro), cytoplasmic + 26 tRNA(Ser), cytoplasmic + 21 tRNA(Thr), cytoplasmic + 37 tRNA(Asp), cytoplasmic + 21 s_1583 + 34 s_1591 + KLMA 80401 peptide  (cytoplasm)

17122. r_KLMA_80402_peptide_translation
   171 ATP + 342 H2O + 171 GTP + 3 Val-tRNA(Val) + 2 Ile-tRNA(Ile) + 6 Leu-tRNA(Leu) + 3 Trp-tRNA(Trp) + 3 Met-tRNA(Met) + His-tRNA(His) + 2 Tyr-tRNA(Tyr) + 3 Ala-tRNA(Ala) + 4 Asn-tRNA(Asn) + 3 Gln-tRNA(Gln) + Gly-tRNA(Gly) + 7 Lys-tRNA(Lys) + 3 Phe-tRNA(Phe) + 4 Pro-tRNA(Pro) + 9 Ser-tRNA(Ser) + 5 Thr-tRNA(Thr) + 12 Asp-tRNA(Asp) + 2 s_0428 + 12 s_0748 => 342 H+ + 171 ADP + 342 phosphate + 171 GDP + 3 tRNA(Val), cytoplasmic + 2 tRNA(Ile), cytoplasmic + 6 tRNA(Leu), cytoplasmic + 3 tRNA(Trp), cytoplasmic + 3 tRNA(Met), cytoplasmic + tRNA(His), cytoplasmic + 2 tRNA(Tyr), cytoplasmic + 3 tRNA(Ala), cytoplasmic + 4 tRNA(Asn), cytoplasmic + 3 tRNA(Gln), cytoplasmic + tRNA(Gly), cytoplasmic + 7 tRNA(Lys), cytoplasmic + 3 tRNA(Phe), cytoplasmic + 4 tRNA(Pro), cytoplasmic + 9 tRNA(Ser), cytoplasmic + 5 tRNA(Thr), cytoplasmic + 12 tRNA(Asp), cytoplasmic + 2 s_1583 + 12 s_1591 + KLMA 80402 peptide  (cytoplasm)

17123. r_KLMA_80413_peptide_translation
   513 ATP + 1026 H2O + 513 GTP + 18 Val-tRNA(Val) + 13 Ile-tRNA(Ile) + 23 Leu-tRNA(Leu) + 2 Trp-tRNA(Trp) + 4 Met-tRNA(Met) + Cys-tRNA(Cys) + 2 His-tRNA(His) + 8 Tyr-tRNA(Tyr) + 35 Ala-tRNA(Ala) + 11 Asn-tRNA(Asn) + 10 Gln-tRNA(Gln) + 11 Gly-tRNA(Gly) + 37 Lys-tRNA(Lys) + 4 Phe-tRNA(Phe) + 15 Pro-tRNA(Pro) + 14 Ser-tRNA(Ser) + 13 Thr-tRNA(Thr) + 4 Asp-tRNA(Asp) + 12 s_0428 + 19 s_0748 => 1026 H+ + 513 ADP + 1026 phosphate + 513 GDP + 18 tRNA(Val), cytoplasmic + 13 tRNA(Ile), cytoplasmic + 23 tRNA(Leu), cytoplasmic + 2 tRNA(Trp), cytoplasmic + 4 tRNA(Met), cytoplasmic + tRNA(Cys), cytoplasmic + 2 tRNA(His), cytoplasmic + 8 tRNA(Tyr), cytoplasmic + 35 tRNA(Ala), cytoplasmic + 11 tRNA(Asn), cytoplasmic + 10 tRNA(Gln), cytoplasmic + 11 tRNA(Gly), cytoplasmic + 37 tRNA(Lys), cytoplasmic + 4 tRNA(Phe), cytoplasmic + 15 tRNA(Pro), cytoplasmic + 14 tRNA(Ser), cytoplasmic + 13 tRNA(Thr), cytoplasmic + 4 tRNA(Asp), cytoplasmic + 12 s_1583 + 19 s_1591 + KLMA 80413 peptide  (cytoplasm)

17124. Humantransferin signal peptide recognition
   Humantransferin_peptide => Humantransferin_translocate_1  (cytoplasm)

17125. Humantransferin signal peptide recognition
   Humantransferin_translocate_1 => Humantransferin_translocate_2  (cytoplasm)

17126. Biding of Humantransferin-SRPC-SRC to the translocator SEC61C SRCPC and SRC dissociation
   2 H2O + 2 GTP + Humantransferin_translocate_2 => H+ + 2 phosphate + 2 GDP + Humantransferin_translocate_3  (cytoplasm)

17127. Biding of Humantransferin-SRPC-SRC to the translocator SEC61C alternative SRCPC and SRC dissociation
   2 H2O + 2 GTP + Humantransferin_translocate_2 => H+ + 2 phosphate + 2 GDP + Humantransferin_translocate_3  (cytoplasm)

17128. r_Humantransferin_peptide_translation
   1409 ATP + 2818 H2O + 1409 GTP + 46 Val-tRNA(Val) + 18 Ile-tRNA(Ile) + 62 Leu-tRNA(Leu) + 9 Trp-tRNA(Trp) + 11 Met-tRNA(Met) + 38 Cys-tRNA(Cys) + 19 His-tRNA(His) + 27 Tyr-tRNA(Tyr) + 58 Ala-tRNA(Ala) + 34 Asn-tRNA(Asn) + 17 Gln-tRNA(Gln) + 50 Gly-tRNA(Gly) + 60 Lys-tRNA(Lys) + 31 Phe-tRNA(Phe) + 32 Pro-tRNA(Pro) + 46 Ser-tRNA(Ser) + 30 Thr-tRNA(Thr) + 46 Asp-tRNA(Asp) + 28 s_0428 + 42 s_0748 => 2818 H+ + 1409 ADP + 2818 phosphate + 1409 GDP + 46 tRNA(Val), cytoplasmic + 18 tRNA(Ile), cytoplasmic + 62 tRNA(Leu), cytoplasmic + 9 tRNA(Trp), cytoplasmic + 11 tRNA(Met), cytoplasmic + 38 tRNA(Cys), cytoplasmic + 19 tRNA(His), cytoplasmic + 27 tRNA(Tyr), cytoplasmic + 58 tRNA(Ala), cytoplasmic + 34 tRNA(Asn), cytoplasmic + 17 tRNA(Gln), cytoplasmic + 50 tRNA(Gly), cytoplasmic + 60 tRNA(Lys), cytoplasmic + 31 tRNA(Phe), cytoplasmic + 32 tRNA(Pro), cytoplasmic + 46 tRNA(Ser), cytoplasmic + 30 tRNA(Thr), cytoplasmic + 46 tRNA(Asp), cytoplasmic + 28 s_1583 + 42 s_1591 + Humantransferin_peptide  (cytoplasm)